Escherichia coli str. K-12 substr. MG1655 (brsynth/rpExtractSink): seed:Entner-Doudoroff Pathway
Organism: Escherichia coli K-12
9 reactions and 10 genes.
The model file names no subsystems; reactions are grouped by the subsystem or pathway that their identifiers have in BiGG, VMH, KEGG or MetaCyc, so a group may be only a fragment of its pathway.

1. R3BABACC5, EC 3.1.1.31
   H2O + 6-phospho-D-glucono-1,5-lactone -> H(+) + 6-phospho-D-gluconate  (cytoplasm)
   Genes: 6PGL_ECOLI

2. R2AC56194, EC 4.2.1.12
   6-phospho-D-gluconate -> H2O + 2-dehydro-3-deoxy-6-phospho-D-gluconate  (cytoplasm)
   Genes: EDD_ECOLI

3. R6BE75EA, EC 4.1.2.14, 4.1.2.55
   2-dehydro-3-deoxy-6-phospho-D-gluconate -> pyruvate + D-glyceraldehyde 3-phosphate  (cytoplasm)
   Genes: ALKH_ECOLI

4. R95BAE1CE, EC 1.2.1.12, 1.2.1.59
   H(+) + NADH + 3-phospho-D-glyceroyl phosphate <-> D-glyceraldehyde 3-phosphate + NAD(+) + phosphate  (cytoplasm)
   Genes: G3P1_ECOLI

5. R63B5848B, EC 2.7.1.1, 2.7.1.2
   ATP + D-glucose -> H(+) + D-glucopyranose 6-phosphate + ADP  (cytoplasm)
   Genes: GLK_ECOLI

6. R68E0BE6, EC 3.1.3.1, 3.1.3.10, 3.1.3.2, 3.1.3.23, 3.1.3.29
   H2O + D-glucopyranose 1-phosphate(2-) -> D-glucose + phosphate  (periplasmic space)
   Genes: AGP_ECOLI

7. R7358338A, EC 2.7.1.178, 2.7.1.45
   ATP + 2-dehydro-3-deoxy-D-gluconate -> H(+) + 2-dehydro-3-deoxy-6-phospho-D-gluconate + ADP  (cytoplasm)
   Genes: KDGK_ECOLI

8. RB17E351B, EC 2.7.1.12
   ATP + D-gluconate -> H(+) + 6-phospho-D-gluconate + ADP  (cytoplasm)
   Genes: GNTK_ECOLI or IDNK_ECOLI

9. RD3DAA704, EC 4.2.1.11
   2-phospho-D-glycerate <-> H2O + phosphoenolpyruvate  (cytoplasm)
   Genes: ENO_ECOLI